formaldehyde assimilation III (dihydroxyacetone cycle) in an organism or community that the file does not name
Subsystem of output_orthofinder_from_HS (PaulineGHG/aucomana), a genome-scale metabolic model of an organism or community that the file does not name. It holds 10 reactions and 17 genes.

1. fructose-bisphosphate aldolase, class II family (F16ALDOLASE-RXN)
   β-D-fructose 1,6-bisphosphate ⇌ glycerone phosphate + D-glyceraldehyde 3-phosphate  (cytosol)
   Genes: (EC042_3134) or (EC042_2329) or (EC042_1939)

2. triosephosphate isomerase (TRIOSEPISOMERIZATION-RXN)
   D-glyceraldehyde 3-phosphate ⇌ glycerone phosphate  (cytosol)
   Genes: EC042_4293

3. transketolase (1TRANSKETO-RXN)
   D-sedoheptulose 7-phosphate + D-glyceraldehyde 3-phosphate ⇌ D-ribose 5-phosphate + D-xylulose 5-phosphate  (cytosol)
   Genes: (EC042_2664) or (EC042_3144)

4. ribose 5-phosphate isomerase A (RIB5PISOM-RXN)
   D-ribose 5-phosphate ⇌ D-ribulose 5-phosphate  (cytosol)
   Genes: EC042_3124

5. ribulose-phosphate 3-epimerase (RIBULP3EPIM-RXN)
   D-ribulose 5-phosphate ⇌ D-xylulose 5-phosphate  (cytosol)
   Genes: EC042_3647

6. transketolase (2TRANSKETO-RXN)
   D-erythrose 4-phosphate + D-xylulose 5-phosphate ⇌ β-D-fructofuranose 6-phosphate + D-glyceraldehyde 3-phosphate  (cytosol)
   Genes: (EC042_2664) or (EC042_3144)

7. transaldolase (TRANSALDOL-RXN)
   D-sedoheptulose 7-phosphate + D-glyceraldehyde 3-phosphate ⇌ β-D-fructofuranose 6-phosphate + D-erythrose 4-phosphate  (cytosol)
   Genes: (EC042_2663) or (EC042_0009)

8. glyceraldehyde-3-phosphate dehydrogenase (phosphorylating) (GAPOXNPHOSPHN-RXN)
   D-glyceraldehyde 3-phosphate + phosphate + NAD+ ⇌ 3-phospho-D-glyceroyl phosphate + NADH + H+  (cytosol)
   Genes: (EC042_1547) or (EC042_1945)

9. phosphoglycerate kinase (PHOSGLYPHOS-RXN)
   3-phospho-D-glycerate + ATP ⇌ 3-phospho-D-glyceroyl phosphate + ADP  (cytosol)
   Genes: EC042_3135

10. fructose-1,6-bisphosphatase (F16BDEPHOS-RXN)
   β-D-fructose 1,6-bisphosphate + H2O → phosphate + β-D-fructofuranose 6-phosphate  (cytosol)
   Genes: (EC042_3139) or (EC042_0785) or (EC042_4710) or (EC042_4299)